output_orthofinder_from_HS (PaulineGHG/aucomana): stachyose degradation
Organism: an organism or community that the file does not name
5 reactions and 5 genes.

1. UTP-glucose-1-phosphate uridylyltransferase
   α-D-glucopyranose 1-phosphate + H+ + UTP ⇌ UDP-α-D-glucose + diphosphate  (cytosol)
   Genes: EC042_1291

2. UDP-glucose 4-epimerase
   UDP-α-D-glucose ⇌ UDP-α-D-galactose  (cytosol)
   Genes: EC042_0779

3. galactose-1-phosphate uridylyltransferase
   H+ + UTP + α-D-galactose 1-phosphate ⇌ UDP-α-D-galactose + diphosphate  (cytosol)
   Genes: EC042_0778

4. alpha-galactosidase
   stachyose + H2O → raffinose + α-D-galactopyranose  (cytosol)
   Genes: EC042_4485

5. galactokinase
   α-D-galactopyranose + ATP ⇌ H+ + α-D-galactose 1-phosphate + ADP  (cytosol)
   Genes: EC042_0777

Genes: EC042_0777, EC042_1291, EC042_4485, EC042_0779, EC042_0778